1408268.58 (emmamglass/PATHGENN): genome-scale metabolic model of Corynebacterium ulcerans FRC58
File 1408268.58.sbml in the GitHub repository emmamglass/PATHGENN.

The model has 1014 reactions, 1065 metabolites and 741 genes. Metabolites by compartment: cytosol 1026, extracellular 39.
The model file names no subsystems; reactions are grouped by the subsystem or pathway that their identifiers have in BiGG, VMH, KEGG or MetaCyc, so a group may be only a fragment of its pathway.

Subsystems (reactions, genes):
- Reactions with no subsystem: 87, 78
- Purine metabolism: 82, 77
- Pyrimidine metabolism: 64, 44
- Exchange and demand reactions: 47, 0
- Porphyrin and chlorophyll metabolism: 45, 48
- Transport: 34, 0
- Fatty acid biosynthesis: 33, 9
- Glycolysis / Gluconeogenesis: 28, 38
- Glycine, serine and threonine metabolism: 22, 28
- Ubiquinone and other terpenoid-quinone biosynthesis: 20, 16
- Arginine and proline metabolism: 19, 20
- Alanine, aspartate and glutamate metabolism: 18, 24
- Phenylalanine, tyrosine and tryptophan biosynthesis: 18, 25
- Pentose phosphate pathway: 17, 19
- Cysteine and methionine metabolism: 17, 23
- Valine, leucine and isoleucine biosynthesis: 17, 9
- Nicotinate and nicotinamide metabolism: 15, 15
- Amino sugar and nucleotide sugar metabolism: 15, 12
- Terpenoid backbone biosynthesis: 15, 11
- One carbon pool by folate: 15, 13
- Starch and sucrose metabolism: 14, 16
- Folate biosynthesis: 13, 14
- Pantothenate and CoA biosynthesis: 13, 11
- Fatty acid elongation: 13, 4
- Glycerophospholipid metabolism: 12, 13
- Citrate cycle (TCA cycle): 12, 13
- Valine, leucine and isoleucine degradation: 12, 16
- Fructose and mannose metabolism: 11, 15
- Pyruvate metabolism: 10, 16
- Lysine biosynthesis: 10, 20
- Histidine metabolism: 10, 14
- Riboflavin metabolism: 10, 10
- Glycerolipid metabolism: 9, 18
- Drug metabolism - other enzymes: 9, 12
- Peptidoglycan biosynthesis: 8, 11
- Thiamine metabolism: 8, 9
- Galactose metabolism: 8, 10
- Limonene and pinene degradation: 7, 5
- Glyoxylate and dicarboxylate metabolism: 7, 16
- Fatty Acid Degradation: 7, 8
- Biotin metabolism: 7, 9
- Vitamin B6 metabolism: 7, 4
- Glutathione metabolism: 6, 9
- Phenylalanine metabolism: 6, 14
- Streptomycin biosynthesis: 6, 9
- Tyrosine metabolism: 6, 5
- Propanoate metabolism: 6, 10
- Methane metabolism: 6, 7
- Glucosinolate biosynthesis: 6, 1
- Selenocompound metabolism: 4, 11
- Pentose and glucuronate interconversions: 4, 5
- beta-Alanine metabolism: 4, 6
- Nitrogen metabolism: 4, 10
- D-Glutamine and D-glutamate metabolism: 4, 6
- Tryptophan metabolism: 4, 6
- Clavulanic acid biosynthesis: 3, 1
- Lysine degradation: 3, 5
- Carotenoid biosynthesis: 3, 1
- Butanoate metabolism: 3, 2
- phytyl diphosphate biosynthesis: 3, 1
- Benzoate degradation: 3, 5
- Aminobenzoate degradation: 3, 5
- fatty acid beta-oxidation II (peroxisome): 3, 2
- Sulfur metabolism: 3, 8
- Nitrotoluene degradation: 3, 1
- Drug metabolism - cytochrome P450: 3, 2
- Retinol metabolism: 3, 3
- Biosynthesis of ansamycins: 2, 2
- Arachidonic acid metabolism: 2, 2
- molybdenum cofactor biosynthesis: 2, 6
- Cyanoamino acid metabolism: 2, 1
- Phenylpropanoid biosynthesis: 2, 2
- Lipopolysaccharide biosynthesis: 2, 2
- D-Alanine metabolism: 2, 4
- Phosphonate and phosphinate metabolism: 2, 2
- Chloroalkane and chloroalkene degradation: 2, 4
- Carbon fixation in photosynthetic organisms: 2, 2
- Aminoacyl-tRNA biosynthesis: 2, 3
- Butirosin and neomycin biosynthesis: 2, 5
- Inositol phosphate metabolism: 2, 2
- Naphthalene degradation: 2, 2
- Taurine and hypotaurine metabolism: 2, 2
- Sphingolipid metabolism: 2, 2
- glycerol degradation V: 1, 5
- Biosynthesis of unsaturated fatty acids: 1, 3
- pyruvate fermentation to acetate and lactate I: 1, 5
- Ascorbate and aldarate metabolism: 1, 2
- superpathway of seleno-compound metabolism: 1, 1
- Geraniol degradation: 1, 2
- unsaturated, even numbered fatty acid beta-oxidation: 1, 3
- N-Glycan biosynthesis: 1, 4
- Lipoic acid metabolism: 1, 1
- Glycosphingolipid biosynthesis - ganglio series: 1, 1
- superpathway of cytosolic glycolysis (plants), pyruvate dehydrogenase and TCA cycle: 1, 6
- Ether lipid metabolism: 1, 1
- Caprolactam degradation: 1, 1
- Styrene degradation: 1, 3
- enterobacterial common antigen biosynthesis: 1, 1
- Biosynthesis of type II polyketide products: 1, 1
- L-idonate degradation: 1, 1
- cyanate degradation: 1, 3
- Steroid degradation: 1, 1
- Puromycin biosynthesis: 1, 1
- Metabolism of xenobiotics by cytochrome P450: 1, 2
- Steroid hormone biosynthesis: 1, 1
- C5-Branched dibasic acid metabolism: 1, 1
- Chlorocyclohexane and chlorobenzene degradation: 1, 1
- Penicillin and cephalosporin biosynthesis: 1, 1
- Carbon fixation pathways in prokaryotes: 1, 1
- Toluene degradation: 1, 0
- L-lysine biosynthesis I: 1, 0
- vanillin biosynthesis I: 1, 0
- rubber biosynthesis: 1, 0
- iron reduction and absorption: 1, 0
- poly(ribitol phosphate) wall teichoic acid biosynthesis I (B. subtilis): 1, 0
- coenzyme B/coenzyme M regeneration IV (H2-dependent): 1, 0
- nitrate reduction II (assimilatory): 1, 0
- C4 photosynthetic carbon assimilation cycle, NAD-ME type: 1, 0

Biomass reaction Biomass Reaction: 0.4 Protein biosynthesis + 0.15 RNA transcription + 0.05 DNA replication + 0.05 Lipid + 0.2 Cell Wall polymer + 0.2 Cofactor Pool + 20 H2O + 20 ATP => Biomass + 20 ADP + 20 Phosphate